fatty acid alpha-oxidation II in an organism or community that the file does not name
Subsystem of C_beijerinckii_791 (DriesClose/Validation-PaRMMoSaHN), a genome-scale metabolic model of an organism or community that the file does not name. It holds 57 reactions and 6 genes.

reaction | equation | compartment | EC | gene rule | PMID
2,5-dioxopentanoate:NADP+ 5-oxidoreductase | H2O + NADP + 2,5-Dioxopentanoate ⇌ 2 H+ + 2-Oxoglutarate + NADPH | cytosol | 1.2.1.26 | HFBJIN_04055 or HFBJIN_10130 or HFBJIN_11770 or HFBJIN_13430 or HFBJIN_25270 | -
Formyl-CoA hydrolase | H2O + Formyl-CoA → 2 H+ + CoA + Formate | cytosol | 3.1.2.10 | - | -
Acetaldehyde:NAD+ oxidoreductase | H2O + NAD + Acetaldehyde → 2 H+ + NADH + Acetate | cytosol | 1.2.1.5 | HFBJIN_04055 or HFBJIN_10130 or HFBJIN_11770 or HFBJIN_13430 or HFBJIN_25270 | -
3-aminopropanal:NAD+ oxidoreductase | 2 H+ + NADH + beta-Alanine ⇌ H2O + NAD + 3-Aminopropanal | cytosol | 1.2.1.5 | HFBJIN_04055 or HFBJIN_10130 or HFBJIN_11770 or HFBJIN_13430 or HFBJIN_25270 | -
Butanoate:CoA ligase (AMP-forming) | ATP + CoA + Butyrate → PPi + H+ + AMP + Butyryl-CoA | cytosol | 6.2.1.3 | HFBJIN_10905 | -
Palmitate:CoA ligase (AMP-forming) | ATP + CoA + Palmitate → PPi + H+ + AMP + Palmitoyl-CoA | cytosol | 6.2.1.3 | HFBJIN_10905 | -
D-Glyceraldehyde:NAD+ oxidoreductase | H2O + NAD + D-Glyceraldehyde → 2 H+ + NADH + Glycerate | cytosol | 1.2.1.3, 1.1.1.70 | HFBJIN_04055 or HFBJIN_10130 or HFBJIN_11770 or HFBJIN_13430 or HFBJIN_25270 | -
4-Aminobutyraldehyde:NAD+ oxidoreductase | H2O + NADP + 4-Aminobutanal → 2 H+ + NADPH + GABA | cytosol | 1.2.1.3, 1.1.1.70 | HFBJIN_04055 or HFBJIN_10130 or HFBJIN_11770 or HFBJIN_13430 or HFBJIN_25270 | -
4-aminobutanal:NAD+ 1-oxidoreductase | H2O + NAD + 4-Aminobutanal → 2 H+ + NADH + GABA | cytosol | 1.2.1.19, 1.5.1.35 | HFBJIN_04055 or HFBJIN_10130 or HFBJIN_11770 or HFBJIN_13430 or HFBJIN_25270 | -
Indole-3-acetaldehyde:NAD+ oxidoreductase | H2O + NAD + Indoleacetaldehyde ⇌ 2 H+ + NADH + Indoleacetate | cytosol | 1.2.1.3, 1.1.1.70 | HFBJIN_04055 or HFBJIN_10130 or HFBJIN_11770 or HFBJIN_13430 or HFBJIN_25270 | -
2-Propyn-1-al:NAD+ oxidoreductase | H2O + NAD + 2-Propyn-1-al ⇌ 2 H+ + NADH + Propynoate | cytosol | 1.2.1.3, 1.1.1.70 | HFBJIN_04055 or HFBJIN_10130 or HFBJIN_11770 or HFBJIN_13430 or HFBJIN_25270 | -
D-Glucuronolactone:NAD+ oxidoreductase | 2 H2O + NAD + Glucurone → 3 H+ + NADH + D-Glucarate | cytosol | 1.2.1.3, 1.1.1.70 | HFBJIN_04055 or HFBJIN_10130 or HFBJIN_11770 or HFBJIN_13430 or HFBJIN_25270 | -
4-Trimethylammoniobutanal:NAD+ 1-oxidoreductase | H2O + NAD + 4-Trimethylammoniobutanal ⇌ 2 H+ + NADH + gamma-butyrobetaine | cytosol | 1.2.1.47 | HFBJIN_04055 or HFBJIN_10130 or HFBJIN_11770 or HFBJIN_13430 or HFBJIN_25270 | -
3,4-Dihydroxyphenylacetaldehyde:NAD+ oxidoreductase | H2O + NAD + Protocatechuatealdehyde ⇌ 2 H+ + NADH + Homoprotocatechuate | cytosol | 1.2.1.29 | HFBJIN_04055 or HFBJIN_10130 or HFBJIN_11770 or HFBJIN_13430 or HFBJIN_25270 | -
(S)-Methylmalonate semialdehyde:NAD+ oxidoreductase | H2O + NAD + 3-Oxo-2-methylpropanoate ⇌ 2 H+ + NADH + Methylmalonate | cytosol | 1.2.1.3, 1.1.1.70 | HFBJIN_04055 or HFBJIN_10130 or HFBJIN_11770 or HFBJIN_13430 or HFBJIN_25270 | -
Imidazole acetaldehyde:NAD+ oxidoreductase | H2O + NAD + Imidazole acetaldehyde ⇌ 2 H+ + NADH + 4-Imidazoleacetate | cytosol | 1.2.1.3, 1.1.1.70 | HFBJIN_04055 or HFBJIN_10130 or HFBJIN_11770 or HFBJIN_13430 or HFBJIN_25270 | -
3alpha,7alpha-Dihydroxy-5beta-cholestan-26-al:NAD+ oxidoreductase | H2O + NAD + 3alpha,7alpha-Dihydroxy-5beta-cholestan-26-al ⇌ 2 H+ + NADH + 3alpha,7alpha-Dihydroxy-5beta-cholestanate | cytosol | 1.2.1.3, 1.1.1.70 | HFBJIN_04055 or HFBJIN_10130 or HFBJIN_11770 or HFBJIN_13430 or HFBJIN_25270 | -
3,4-Dihydroxymandelaldehyde:NAD+ oxidoreductase | H2O + NAD + 3,4-Dihydroxymandelaldehyde ⇌ 2 H+ + NADH + Dihydroxymandelic acid | cytosol | 1.2.1.5 | HFBJIN_04055 or HFBJIN_10130 or HFBJIN_11770 or HFBJIN_13430 or HFBJIN_25270 | -
3-Methoxy-4-hydroxyphenylglycolaldehyde:NAD+ oxidoreductase | H2O + NAD + 3-Methoxy-4-hydroxyphenylglycolaldehyde ⇌ 2 H+ + NADH + Vanillylmandelic acid | cytosol | 1.2.1.5 | HFBJIN_04055 or HFBJIN_10130 or HFBJIN_11770 or HFBJIN_13430 or HFBJIN_25270 | -
5-Hydroxyindoleacetaldehyde:NAD+ oxidoreductase | H2O + NAD + 5-Hydroxyindoleacetaldehyde ⇌ 2 H+ + NADH + 5-Hydroxyindoleacetate | cytosol | 1.2.1.3, 1.1.1.70 | HFBJIN_04055 or HFBJIN_10130 or HFBJIN_11770 or HFBJIN_13430 or HFBJIN_25270 | -
N4-Acetylaminobutanal:NAD+ oxidoreductase | H2O + NAD + N4-Acetylaminobutanal ⇌ 2 H+ + NADH + 4-Acetamidobutanoate | cytosol | 1.2.1.3, 1.1.1.70 | HFBJIN_04055 or HFBJIN_10130 or HFBJIN_11770 or HFBJIN_13430 or HFBJIN_25270 | -
Chloroacetaldehyde:NAD+ oxidoreductase | H2O + NAD + 2-Chloroethanal ⇌ 2 H+ + NADH + Chloroacetic acid | cytosol | 1.2.1.3, 1.1.1.70 | HFBJIN_04055 or HFBJIN_10130 or HFBJIN_11770 or HFBJIN_13430 or HFBJIN_25270 | -
Aldehyde:NAD+ oxidoreductase | H2O + NAD + Perillaldehyde ⇌ 2 H+ + NADH + Perillic acid | cytosol | 1.2.1.3, 1.1.1.70 | HFBJIN_04055 or HFBJIN_10130 or HFBJIN_11770 or HFBJIN_13430 or HFBJIN_25270 | -
FACOAL140(ISO) | ATP + CoA + fa1 → PPi + AMP + fa1coa | cytosol | 6.2.1.3 | HFBJIN_10905 | -
FACOAL150(anteiso) | ATP + CoA + fa4 → PPi + AMP + fa4coa | cytosol | 6.2.1.3 | HFBJIN_10905 | -
FACOAL150(ISO) | ATP + CoA + fa3 → PPi + AMP + fa3coa | cytosol | 6.2.1.3 | HFBJIN_10905 | -
FACOAL160(ISO) | ATP + CoA + fa6 → PPi + AMP + fa6coa | cytosol | 6.2.1.3 | HFBJIN_10905 | -
FACOAL170(anteiso) | ATP + CoA + fa12 → PPi + AMP + fa12coa | cytosol | 6.2.1.3 | HFBJIN_10905 | -
FACOAL170(ISO) | ATP + CoA + fa11 → PPi + AMP + fa11coa | cytosol | 6.2.1.3 | HFBJIN_10905 | -
acyl-coenzyme A ligase | ATP + CoA + Myristic acid → PPi + H+ + AMP + Myristoyl-CoA | cytosol | 6.2.1.3 | HFBJIN_10905 | -
fatty-acid-CoA ligase (decanoate transport via vectoral Co-A coupling) | ATP [cytosol] + CoA [cytosol] + H+ [extracellular space] + Decanoate [extracellular space] → PPi [cytosol] + 2 H+ [cytosol] + AMP [cytosol] + Decanoyl-CoA [cytosol] | several | 6.2.1.3 | HFBJIN_10905 | -
fatty-acid-CoA ligase (dodecanoate transport via vectoral Co-A coupling) | ATP [cytosol] + CoA [cytosol] + H+ [extracellular space] + ddca [extracellular space] → PPi [cytosol] + 2 H+ [cytosol] + AMP [cytosol] + Lauroyl-CoA [cytosol] | several | 6.2.1.3 | HFBJIN_10905 | -
fatty-acid-CoA ligase (tetradecanoate transport via vectoral Co-A coupling) | ATP [cytosol] + CoA [cytosol] + H+ [extracellular space] + Myristic acid [extracellular space] → PPi [cytosol] + 2 H+ [cytosol] + AMP [cytosol] + Myristoyl-CoA [cytosol] | several | 6.2.1.3 | HFBJIN_10905 | -
fatty-acid-CoA ligase (tetradecenoate transport via vectoral Co-A coupling) | ATP [cytosol] + CoA [cytosol] + H+ [extracellular space] + tetradecenoate [extracellular space] → PPi [cytosol] + H+ [cytosol] + AMP [cytosol] + Tetradecenoyl-CoA [cytosol] | several | 6.2.1.3 | HFBJIN_10905 | -
fatty-acid-CoA ligase (hexadecanoate transport via vectoral Co-A coupling) | ATP [cytosol] + CoA [cytosol] + H+ [extracellular space] + Palmitate [extracellular space] → PPi [cytosol] + 2 H+ [cytosol] + AMP [cytosol] + Palmitoyl-CoA [cytosol] | several | 6.2.1.3 | HFBJIN_10905 | -
fatty-acid-CoA ligase (hexadecenoate transport via vectoral Co-A coupling) | ATP [cytosol] + CoA [cytosol] + H+ [extracellular space] + hexadecenoate [extracellular space] → PPi [cytosol] + H+ [cytosol] + AMP [cytosol] + Hexadecenoyl-CoA [cytosol] | several | 6.2.1.3 | HFBJIN_10905 | -
fatty-acid-CoA ligase (octadecanoate transport via vectoral Co-A coupling) | ATP [cytosol] + CoA [cytosol] + H+ [extracellular space] + ocdca [extracellular space] → PPi [cytosol] + 2 H+ [cytosol] + AMP [cytosol] + strcoa [cytosol] | several | 6.2.1.3 | HFBJIN_10905 | -
fatty-acid-CoA ligase (octadecenoate transport via vectoral Co-A coupling) | ATP [cytosol] + CoA [cytosol] + H+ [extracellular space] + octadecenoate [extracellular space] → PPi [cytosol] + H+ [cytosol] + AMP [cytosol] + Octadecenoyl-CoA [cytosol] | several | 6.2.1.3 | HFBJIN_10905 | -
fatty-acid-CoA ligase (hexanoate transport via vectoral Co-A coupling) | ATP [cytosol] + CoA [cytosol] + H+ [extracellular space] + Hexanoate [extracellular space] → PPi [cytosol] + 2 H+ [cytosol] + AMP [cytosol] + Hexanoyl-CoA [cytosol] | several | 6.2.1.3 | HFBJIN_10905 | -
fatty-acid-CoA ligase (octanoate transport via vectoral Co-A coupling) | ATP [cytosol] + CoA [cytosol] + H+ [extracellular space] + octanoate [extracellular space] → PPi [cytosol] + 2 H+ [cytosol] + AMP [cytosol] + Octanoyl-CoA [cytosol] | several | 6.2.1.3 | HFBJIN_10905 | -
fatty-acid--CoA ligase (octadecynoate) | ATP + CoA + octadecynoate → PPi + AMP + Octadecynoyl-CoA | cytosol | 6.2.1.3 | HFBJIN_10905 | -
acyl-coenzyme A ligase | ATP + CoA + ocdca → PPi + H+ + AMP + strcoa | cytosol | 6.2.1.3 | HFBJIN_10905 | -
acyl-coenzyme A ligase | ATP + CoA + ddca → PPi + H+ + AMP + Lauroyl-CoA | cytosol | 6.2.1.3 | HFBJIN_10905 | -
fatty-acid--CoA ligase (decanoate), peroxisomal | ATP + CoA + Decanoate → PPi + H+ + AMP + Decanoyl-CoA | cytosol | 6.2.1.3 | HFBJIN_10905 | -
1-octanal dehydrogenase (NAD+) | H2O + NAD + octanal ⇌ 2 H+ + NADH + octanoate | cytosol | 1.2.1.3, 1.1.1.70 | HFBJIN_04055 or HFBJIN_10130 or HFBJIN_11770 or HFBJIN_13430 or HFBJIN_25270 | -
octanoyl-CoA ligase | ATP + CoA + octanoate → PPi + H+ + AMP + Octanoyl-CoA | cytosol | 6.2.1.3 | HFBJIN_10905 | -
fatty aldehyde dehydrogenase | H2O + NAD + 1-Octanal ⇌ 2 H+ + NADH + octanoate | cytosol | 1.2.1.3, 1.1.1.70 | HFBJIN_04055 or HFBJIN_10130 or HFBJIN_11770 or HFBJIN_13430 or HFBJIN_25270 | -
fatty-acid--CoA ligase (Iso-C16:1) | ATP + CoA + Fatty acid (Iso-C16:1) ⇌ PPi + H+ + AMP + Iso-C16:1 CoA | cytosol | 6.2.1.3 | HFBJIN_10905 | -
fatty-acid--CoA ligase (anteiso-C17:1) | ATP + CoA + Fatty acid (Anteiso-C17:1) ⇌ PPi + H+ + AMP + Anteiso-C17:1 CoA | cytosol | 6.2.1.3 | HFBJIN_10905 | -
fatty-acid--CoA ligase (Iso-C17:1) | ATP + CoA + Fatty acid (Iso-C17:1) ⇌ PPi + H+ + AMP + Iso-C17:1 CoA | cytosol | 6.2.1.3 | HFBJIN_10905 | -
fatty-acid--CoA ligase (Iso-C14:0) | ATP + CoA + fa1 → PPi + AMP + Iso-C14:0 CoA | cytosol | 6.2.1.3 | HFBJIN_10905 | -
fatty-acid--CoA ligase (anteiso-C15:0) | ATP + CoA + fa4 → PPi + AMP + Anteiso-C15:0 CoA | cytosol | 6.2.1.3 | HFBJIN_10905 | -
fatty-acid--CoA ligase (Iso-C15:0) | ATP + CoA + fa3 → PPi + AMP + Iso-C15:0 CoA | cytosol | 6.2.1.3 | HFBJIN_10905 | -
fatty-acid--CoA ligase (Iso-C16:0) | ATP + CoA + fa6 → PPi + AMP + Iso-C16:0 CoA | cytosol | 6.2.1.3 | HFBJIN_10905 | -
fatty-acid--CoA ligase (Iso-C17:0) | ATP + CoA + fa11 → PPi + AMP + Iso-C17:0 CoA | cytosol | 6.2.1.3 | HFBJIN_10905 | -
acyl coa transferase (c18:1(c9)) | ATP + CoA + Oleate → PPi + H+ + AMP + cis-octadec-9-enoyl-coa | cytosol | 6.2.1.3 | HFBJIN_10905 | -
3-Butyn-1-al:NAD+ oxidoreductase | H2O + NAD + 3-Butyn-1-al ⇌ 2 H+ + NADH + 3-Butynoate | cytosol | 1.2.1.3, 1.1.1.70 | HFBJIN_04055 or HFBJIN_10130 or HFBJIN_11770 or HFBJIN_13430 or HFBJIN_25270 | -